Pentose and glucuronate interconversions in Homo sapiens
Subsystem of blankName (saracardoso/Metabolic_Models), a genome-scale metabolic model of Homo sapiens. It holds 15 reactions and 13 genes.

1. MAR04592, EC 1.1.1.21
   D-xylose + H+ + NADPH <=> NADP+ + xylitol  (cytosol)
   Genes: AKR1B1 or AKR1B10

2. MAR04591, EC 1.1.1.15
   NAD+ + xylitol => H+ + L-xylulose + NADH  (cytosol)
   Genes: PECR or MECR
   Evidence: PMID 13373783 Closed in the default model.

3. MAR04590, EC 1.1.1.10
   H+ + L-xylulose + NADPH => NADP+ + xylitol  (cytosol)
   Genes: DCXR
   Evidence: PMID 28341, 4397414, 6821187 Closed in the default model.

4. MAR04593, EC 1.1.1.9
   NAD+ + xylitol => D-xylulose + H+ + NADH  (cytosol)
   Genes: SORD Closed in the default model.

5. MAR04595, EC 2.7.1.17
   ADP + D-xylulose-5-phosphate + H+ <=> ATP + D-xylulose  (cytosol)
   Genes: XYLB

6. MAR08342
   H+ + L-xylulose + NADH <=> L-arabitol + NAD+  (cytosol)

7. MAR08353
   3-dehydro-L-gulonate + H+ <=> CO2 + L-xylulose  (cytosol)

8. MAR08341, EC 1.1.1.21, 1.1.1.2
   H+ + L-arabinose + NADPH => L-arabitol + NADP+  (cytosol)
   Genes: AKR7A2 or AKR1B1 or AKR1A1

9. MAR08344
   glucuronate + H+ + NADPH <=> L-gulonate + NADP+  (endoplasmic reticulum)
   Genes: AKR1A1

10. MAR08352
   3-dehydro-L-gulonate + H+ + NADH <=> L-gulonate + NAD+  (cytosol)
   Genes: CRYL1

11. MAR06537, EC 1.1.1.2
   glucuronate + H+ + NADPH <=> L-gulonate + NADP+  (cytosol)
   Genes: AKR1A1
   Evidence: PMID 1748675

12. MAR08726
   ATP + D-ribulose => ADP + H+ + ribulose-5-phosphate  (cytosol)
   Genes: RBKS

13. MAR08727, EC 2.4.1.117
   H2O + UDP-glucuronate => D-glucuronate 1-phosphate + 2 H+ + UMP  (cytosol)
   Genes: ALG5 Closed in the default model.

14. MAR08728
   D-glucuronate 1-phosphate + H2O => glucuronate + Pi  (cytosol) Closed in the default model.

15. MAR08729, EC 4.1.1.35
   H2O + UDP-glucuronate => glucuronate + H+ + UDP  (cytosol)
   Genes: UXS1